Cardiolipin Biosynthesis CL(i-13:0/i-19:0/22:0/i-22:0) (SMP0473002)

Organism: Homo sapiens
Category: Metabolite Pathway / Metabolic

Summary
Cardiolipin (CL) is an important component of the inner mitochondrial membrane where it constitutes about 20% of the total lipid composition. It is essential for the optimal function of numerous enzymes that are involved in mitochondrial energy metabolism (Wikipedia). Cardiolipin biosynthesis occurs mainly in the mitochondria, but there also exists an alternative synthesis route for CDP-diacylglycerol that takes place in the endoplasmic reticulum. This second route may supplement this pathway. All membrane-localized enzymes are coloured dark green in the image. First, dihydroxyacetone phosphate (or glycerone phosphate) from glycolysis is used by the cytosolic enzyme glycerol-3-phosphate dehydrogenase [NAD(+)] to synthesize sn-glycerol 3-phosphate. Second, the mitochondrial outer membrane enzyme glycerol-3-phosphate acyltransferase esterifies an acyl-group to the sn-1 position of sn-glycerol 3-phosphate to form 1-acyl-sn-glycerol 3-phosphate (lysophosphatidic acid or LPA). Third, the enzyme 1-acyl-sn-glycerol-3-phosphate acyltransferase converts LPA into phosphatidic acid (PA or 1,2-diacyl-sn-glycerol 3-phosphate) by esterifying an acyl-group to the sn-2 position of the glycerol backbone. PA is then transferred to the inner mitochondrial membrane to continue cardiolipin synthesis. Fourth, magnesium-dependent phosphatidate cytidylyltransferase catalyzes the conversion of PA into CDP-diacylglycerol. Fifth, CDP-diacylglycerol--glycerol-3-phosphate 3-phosphatidyltransferase synthesizes phosphatidylglycerophosphate (PGP). Sixth, phosphatidylglycerophosphatase and protein-tyrosine phosphatase dephosphorylates PGP to form phosphatidylglycerol (PG). Last, cardiolipin synthase catalyzes the synthesis of cardiolipin by transferring a phosphatidyl group from a second CDP-diacylglycerol to PG. It requires a divalent metal cation cofactor.

References
PMID 16678169, PMID 21173190, PMID 22409430, PMID 18238778, PMID 24549054, PMID 7772607, PMID 14702039, PMID 17974005